One subsystem of C_beijerinckii_13821 (DriesClose/Validation-PaRMMoSaHN), a genome-scale metabolic model of an organism or community that the file does not name: 52 reactions and 13 genes.

- H+ + NADH + (2E)-Dodecenoyl-[acp] => NAD + Dodecanoyl-ACP in the cytosol. Dodecanoyl-[acyl-carrier protein]:malonyl-CoA C-acyltransferase(decarboxylating, oxoacyl- and enoyl-reducing) (EC 1.3.1.9), encoded by EGBHEG_01665 or EGBHEG_01720.
- H+ + Dodecanoyl-ACP + Malonyl-acyl-carrierprotein- => CO2 + 3-oxotetradecanoyl-acp + ACP in the cytosol. dodecanoyl-[acyl-carrier-protein]:malonyl-[acyl-carrier-protein] C-acyltransferase (decarboxylating) (EC 2.3.1.179, 2.3.1.41), encoded by EGBHEG_01720 or EGBHEG_11405 or EGBHEG_18875 or EGBHEG_18895 or EGBHEG_25505 or EGBHEG_25510 or EGBHEG_25580.
- NADP + HMA <=> H+ + NADPH + 3-oxotetradecanoyl-acp in the cytosol. (3R)-3-Hydroxytetradecanoyl-[acyl-carrier-protein]:NADP+ oxidoreductase (EC 2.3.1.86), encoded by EGBHEG_01720 or EGBHEG_12445 or EGBHEG_14800.
- H2O + Dodecanoyl-ACP => H+ + ACP + ddca in the cytosol. Dodecanoyl-[acyl-carrier-protein] hydrolase (EC 3.1.2.21), encoded by EGBHEG_07090 or EGBHEG_20760.
- (R)-3-Hydroxybutanoyl-[acyl-carrier protein] => H2O + But-2-enoyl-[acyl-carrier protein] in the cytosol. (3R)-3-Hydroxybutanoyl-[acyl-carrier-protein] hydro-lyase (EC 4.2.1.59, 4.2.1.58, 4.2.1.60, 4.2.1.61), encoded by EGBHEG_18905.
- H+ + NADH + But-2-enoyl-[acyl-carrier protein] => NAD + Butyryl-ACP in the cytosol. Butyryl-[acyl-carrier protein]:malonyl-CoA C-acyltransferase(decarboxylating, oxoacyl- and enoyl-reducing) (EC 1.3.1.9), encoded by EGBHEG_01665 or EGBHEG_01720.
- H+ + Butyryl-ACP + Malonyl-acyl-carrierprotein- => CO2 + 3-Oxohexanoyl-[acp] + ACP in the cytosol. butyryl-[acyl-carrier protein]:malonyl-[acyl-carrier-protein] C-acyltransferase (decarboxylating) (EC 2.3.1.179, 2.3.1.41), encoded by EGBHEG_01720 or EGBHEG_11405 or EGBHEG_18875 or EGBHEG_18895 or EGBHEG_25505 or EGBHEG_25510 or EGBHEG_25580.
- NADP + D-3-Hydroxyhexanoyl-[acp] <=> H+ + NADPH + 3-Oxohexanoyl-[acp] in the cytosol. (3R)-3-Hydroxyhexanoyl-[acyl-carrier-protein]:NADP+ oxidoreductase (EC 2.3.1.86), encoded by EGBHEG_01720 or EGBHEG_12445 or EGBHEG_14800.
- (R)-3-Hydroxyacyl-[acyl-carrier protein] <=> H2O + But-2-enoyl-[acyl-carrier protein] in the cytosol. 3-hydroxyacyl-[acyl-carrier-protein] dehydratase (n-C4:0) (EC 4.2.1.59, 4.2.1.58, 4.2.1.60, 4.2.1.61), encoded by EGBHEG_18905.
- D-3-Hydroxyhexanoyl-[acp] <=> H2O + (2E)-Hexenoyl-[acp] in the cytosol. (3R)-3-Hydroxybutanoyl-[acyl-carrier-protein] hydro-lyase (EC 2.3.1.86), encoded by EGBHEG_01720 or EGBHEG_18905.
- H+ + NADH + (2E)-Hexenoyl-[acp] => NAD + Hexanoyl-ACP in the cytosol. Hexanoyl-[acyl-carrier protein]:malonyl-CoA C-acyltransferase(decarboxylating, oxoacyl- and enoyl-reducing) (EC 1.3.1.9), encoded by EGBHEG_01665 or EGBHEG_01720.
- H+ + Hexanoyl-ACP + Malonyl-acyl-carrierprotein- => CO2 + 3-oxooctanoyl-acp + ACP in the cytosol. hexanoyl-[acyl-carrier protein]:malonyl-[acyl-carrier-protein] C-acyltransferase (decarboxylating) (EC 2.3.1.179, 2.3.1.41), encoded by EGBHEG_01720 or EGBHEG_11405 or EGBHEG_18875 or EGBHEG_18895 or EGBHEG_25505 or EGBHEG_25510 or EGBHEG_25580.
- NADP + (R)-3-Hydroxyoctanoyl-[acyl-carrier protein] <=> H+ + NADPH + 3-oxooctanoyl-acp in the cytosol. (3R)-3-Hydroxyoctanoyl-[acyl-carrier-protein]:NADP+ oxidoreductase (EC 2.3.1.86), encoded by EGBHEG_01720 or EGBHEG_12445 or EGBHEG_14800.
- R-3-hydroxypalmitoyl-acyl-carrierprotein- <=> H2O + (2E)-Hexadecenoyl-[acp] in the cytosol. (3R)-3-Hydroxypalmitoyl-[acyl-carrier-protein] hydro-lyase (EC 2.3.1.86), encoded by EGBHEG_01720 or EGBHEG_18905.
- H+ + NADH + (2E)-Hexadecenoyl-[acp] => NAD + hexadecanoyl-acp in the cytosol. Hexadecanoyl-[acyl-carrier protein]:malonyl-CoA C-acyltransferase(decarboxylating, oxoacyl- and enoyl-reducing) (EC 1.3.1.9), encoded by EGBHEG_01665 or EGBHEG_01720.
- H+ + NADH + (2E)-Hexadecenoyl-[acp] => NAD + Palmitoyl-ACP in the cytosol. trans hexadecenoyl-[acp] reductase (EC 1.3.1.9), encoded by EGBHEG_01665.
- (R)-3-Hydroxyoctanoyl-[acyl-carrier protein] => H2O + (2E)-Octenoyl-[acp] in the cytosol. (3R)-3-Hydroxybutanoyl-[acyl-carrier-protein] hydro-lyase (EC 2.3.1.86), encoded by EGBHEG_01720 or EGBHEG_18905.
- H+ + NADH + (2E)-Octenoyl-[acp] => NAD + Octanoyl-ACP in the cytosol. Octanoyl-[acyl-carrier protein]:malonyl-CoA C-acyltransferase(decarboxylating, oxoacyl- and enoyl-reducing) (EC 1.3.1.9), encoded by EGBHEG_01665 or EGBHEG_01720.
- H+ + Octanoyl-ACP + Malonyl-acyl-carrierprotein- => CO2 + 3-oxodecanoyl-acp + ACP in the cytosol. Octanoyl-[acyl-carrier protein]:malonyl-[acyl-carrier-protein] C-acyltransferase (decarboxylating) (EC 2.3.1.179, 2.3.1.41), encoded by EGBHEG_01720 or EGBHEG_11405 or EGBHEG_18875 or EGBHEG_18895 or EGBHEG_25505 or EGBHEG_25510 or EGBHEG_25580.
- H+ + NADPH + 3-oxodecanoyl-acp => NADP + (R)-3-Hydroxydecanoyl-[acyl-carrier protein] in the cytosol. (3R)-3-Hydroxydecanoyl-[acyl-carrier-protein]:NADP+ oxidoreductase (EC 2.3.1.86), encoded by EGBHEG_01720 or EGBHEG_12445 or EGBHEG_14800.
- (R)-3-Hydroxydecanoyl-[acyl-carrier protein] <=> H2O + (2E)-Decenoyl-[acp] in the cytosol. (3R)-3-Hydroxybutanoyl-[acyl-carrier-protein] hydro-lyase (EC 2.3.1.86), encoded by EGBHEG_01720 or EGBHEG_18905.
- H+ + NADH + (2E)-Decenoyl-[acp] => NAD + Decanoyl-ACP in the cytosol. Decanoyl-[acyl-carrier protein]:malonyl-CoA C-acyltransferase(decarboxylating, oxoacyl- and enoyl-reducing) (EC 1.3.1.9), encoded by EGBHEG_01665 or EGBHEG_01720.
- H+ + Decanoyl-ACP + Malonyl-acyl-carrierprotein- => CO2 + 3-oxododecanoyl-acp + ACP in the cytosol. Decanoyl-[acyl-carrier protein]:malonyl-[acyl-carrier-protein] C-acyltransferase (decarboxylating) (EC 2.3.1.179, 2.3.1.41), encoded by EGBHEG_01720 or EGBHEG_11405 or EGBHEG_18875 or EGBHEG_18895 or EGBHEG_25505 or EGBHEG_25510 or EGBHEG_25580.
- NADP + D-3-Hydroxydodecanoyl-[acp] <=> H+ + NADPH + 3-oxododecanoyl-acp in the cytosol. (3R)-3-Hydroxydodecanoyl-[acyl-carrier-protein]:NADP+ oxidoreductase (EC 2.3.1.86), encoded by EGBHEG_01720 or EGBHEG_12445 or EGBHEG_14800.
- H2O + Decanoyl-ACP => H+ + ACP + Decanoate in the cytosol. fatty-acyl-ACP hydrolase (EC 3.1.2.14), no gene assigned.
- H2O + Octanoyl-ACP => H+ + ACP + octanoate in the cytosol. fatty-acyl-ACP hydrolase (EC 3.1.2.14), no gene assigned.
- HMA <=> H2O + (2E)-Tetradecenoyl-[acp] in the cytosol. (3R)-3-Hydroxypalmitoyl-[acyl-carrier-protein] hydro-lyase (EC 2.3.1.86), encoded by EGBHEG_01720 or EGBHEG_18905.
- H+ + NADH + (2E)-Tetradecenoyl-[acp] => NAD + Myristoyl-ACP in the cytosol. Tetradecanoyl-[acyl-carrier protein]:malonyl-CoA C-acyltransferase(decarboxylating, oxoacyl- and enoyl-reducing) (EC 1.3.1.9), encoded by EGBHEG_01665 or EGBHEG_01720.
- H+ + Myristoyl-ACP + Malonyl-acyl-carrierprotein- => CO2 + 3-oxohexadecanoyl-acp + ACP in the cytosol. Tetradecanoyl-[acyl-carrier protein]:malonyl-[acyl-carrier-protein] C-acyltransferase (decarboxylating) (EC 2.3.1.179, 2.3.1.41), encoded by EGBHEG_01720 or EGBHEG_11405 or EGBHEG_18875 or EGBHEG_18895 or EGBHEG_25505 or EGBHEG_25510 or EGBHEG_25580.
- NADP + R-3-hydroxypalmitoyl-acyl-carrierprotein- <=> H+ + NADPH + 3-oxohexadecanoyl-acp in the cytosol. (3R)-3-Hydroxypalmitoyl-[acyl-carrier-protein]:NADP+ oxidoreductase (EC 2.3.1.86), encoded by EGBHEG_01720 or EGBHEG_12445 or EGBHEG_14800.
- H2O + Myristoyl-ACP => H+ + ACP + Myristic acid in the cytosol. fatty-acyl-ACP hydrolase (EC 3.1.2.14), no gene assigned.
- NADP + (R)-3-Hydroxybutanoyl-[acyl-carrier protein] <=> H+ + NADPH + Acetoacetyl-ACP in the cytosol. (3R)-3-Hydroxybutanoyl-[acyl-carrier protein]:NADP+ oxidoreductase (EC 2.3.1.86), encoded by EGBHEG_01720 or EGBHEG_12445 or EGBHEG_14800.
- H+ + Malonyl-acyl-carrierprotein- + Acetyl-ACP => CO2 + Acetoacetyl-ACP + ACP in the cytosol. Acyl-[acyl-carrier-protein]:malonyl-[acyl-carrier-protein] C-acyltransferase (decarboxylating) (EC 2.3.1.179, 2.3.1.41), encoded by EGBHEG_01720 or EGBHEG_11405 or EGBHEG_18875 or EGBHEG_18895 or EGBHEG_25505 or EGBHEG_25510 or EGBHEG_25580.
- H+ + NADH + trans-2,3-Dehydroacyl-[acyl-carrier protein] => NAD + Acyl-[acyl-carrier protein] in the cytosol. acyl-[acyl-carrier-protein]:NAD+ oxidoreductase (EC 1.3.1.9), encoded by EGBHEG_01665.
- R-3-hydroxypalmitoyl-acyl-carrierprotein- <=> H2O + 2-Hexadecenoyl-[acyl-carrier protein] in the cytosol. (3R)-3-Hydroxypalmitoyl-[acyl-carrier protein] hydro-lyase (EC 4.2.1.59, 4.2.1.58, 4.2.1.60, 4.2.1.61), encoded by EGBHEG_18905.
- H+ + NADH + (2E)-Octadecenoyl-[acp] => NAD + Stearoyl-[acyl-carrier protein] in the cytosol. rxn07579 (EC 1.3.1.9), encoded by EGBHEG_01665.
- H2O + Stearoyl-[acyl-carrier protein] => H+ + ACP + ocdca in the cytosol. RXN-9548 (EC 3.1.2.14), no gene assigned.
- H+ + NADPH + 3-oxo-cis-dodec-5-enoyl-[acyl-carrier protein] <=> NADP + (R)-3-hydroxy-cis-dodec-5-enoyl-[acyl-carrier protein] in the cytosol. 3-oxoacyl-[acyl-carrier-protein] reductase (n-C12:1) (EC 1.1.1.100), encoded by EGBHEG_12445 or EGBHEG_14800.
- (R)-3-hydroxy-cis-dodec-5-enoyl-[acyl-carrier protein] => H2O + trans-3-cis-5-dodecenoyl-[acyl-carrier protein] in the cytosol. 3-hydroxyacyl-[acyl-carrier-protein] dehydratase (n-C12:1) (EC 4.2.1.59, 4.2.1.58, 4.2.1.60, 4.2.1.61), encoded by EGBHEG_18905.
- H+ + NADH + trans-3-cis-5-dodecenoyl-[acyl-carrier protein] <=> NAD + cis-dodec-5-enoyl-[acyl-carrier protein] in the cytosol. enoyl-[acyl-carrier-protein] reductase (NADH) (n-C12:1) (EC 1.3.1.9), encoded by EGBHEG_01665.
- H+ + NADPH + 3-oxo-cis-myristol-7-eoyl-[acyl-carrier protein] <=> NADP + (R)-3-hydroxy-cis-myristol-7-eoyl-[acyl-carrier protein] in the cytosol. 3-oxoacyl-[acyl-carrier-protein] reductase (n-C14:1) (EC 1.1.1.100), encoded by EGBHEG_12445 or EGBHEG_14800.
- (R)-3-hydroxy-cis-myristol-7-eoyl-[acyl-carrier protein] => H2O + trans-3-cis-7-myristoleoyl-[acyl-carrier protein] in the cytosol. 3-hydroxyacyl-[acyl-carrier-protein] dehydratase (n-C14:1) (EC 4.2.1.59, 4.2.1.58, 4.2.1.60, 4.2.1.61), encoded by EGBHEG_18905.
- H+ + NADH + trans-3-cis-7-myristoleoyl-[acyl-carrier protein] <=> NAD + Tetradecenoyl-ACP in the cytosol. enoyl-[acyl-carrier-protein] reductase (NADH) (n-C14:1) (EC 1.3.1.9), encoded by EGBHEG_01665.
- H+ + NADPH + 3-oxo-cis-palm-9-eoyl-[acyl-carrier protein] <=> NADP + (R)-3-hydroxy-cis-palm-9-eoyl-[acyl-carrier protein] in the cytosol. 3-oxoacyl-[acyl-carrier-protein] reductase (n-C16:1) (EC 1.1.1.100), encoded by EGBHEG_12445 or EGBHEG_14800.
- (R)-3-hydroxy-cis-palm-9-eoyl-[acyl-carrier protein] => H2O + trans-3-cis-9-palmitoleoyl-[acyl-carrier protein] in the cytosol. 3-hydroxyacyl-[acyl-carrier-protein] dehydratase (n-C16:1) (EC 4.2.1.59, 4.2.1.58, 4.2.1.60, 4.2.1.61), encoded by EGBHEG_18905.
- H+ + NADH + trans-3-cis-9-palmitoleoyl-[acyl-carrier protein] <=> NAD + Hexadecenoyl-ACP in the cytosol. enoyl-[acyl-carrier-protein] reductase (NADH) (n-C16:1) (EC 1.3.1.9), encoded by EGBHEG_01665.
- H+ + NADPH + 3-Oxooctadecanoyl-[acyl-carrier protein] <=> NADP + R-3-Hydroxyoctadecanoyl-acyl-carrierprotein- in the cytosol. 3-oxoacyl-[acyl-carrier-protein] reductase (n-C18:0) (EC 1.1.1.100), encoded by EGBHEG_12445 or EGBHEG_14800.
- R-3-Hydroxyoctadecanoyl-acyl-carrierprotein- => H2O + trans-octadec-2-enoyl-[acyl-carrier protein] in the cytosol. 3-hydroxyacyl-[acyl-carrier-protein] dehydratase (n-C18:0) (EC 4.2.1.59, 4.2.1.58, 4.2.1.60, 4.2.1.61), encoded by EGBHEG_18905.
- H+ + NADPH + 3-oxo-cis-vacc-11-enoyl-[acyl-carrier protein] <=> NADP + (R)-3-hydroxy-cis-vacc-11-enoyl-[acyl-carrier protein] in the cytosol. 3-oxoacyl-[acyl-carrier-protein] reductase (n-C18:1) (EC 1.1.1.100), encoded by EGBHEG_12445 or EGBHEG_14800.
- (R)-3-hydroxy-cis-vacc-11-enoyl-[acyl-carrier protein] => H2O + trans-3-cis-11-vacceoyl-[acyl-carrier protein] in the cytosol. 3-hydroxyacyl-[acyl-carrier-protein] dehydratase (n-C18:1) (EC 4.2.1.59, 4.2.1.58, 4.2.1.60, 4.2.1.61), encoded by EGBHEG_18905.
- H+ + NADH + trans-3-cis-11-vacceoyl-[acyl-carrier protein] <=> NAD + Octadecenoyl-ACP in the cytosol. enoyl-[acyl-carrier-protein] reductase (NADH) (n-C18:1) (EC 1.3.1.9), encoded by EGBHEG_01665.
- H2O + Octadecanoyl-ACP => H+ + ACP + ocdca in the cytosol. fatty-acyl-ACP hydrolase (EC 3.1.2.14), no gene assigned.

Subsystem: cis-vaccenate biosynthesis